D-Glutamine and D-glutamate metabolism in Lacticaseibacillus rhamnosus
Subsystem of Lactobacillus rhamnosus strain Lr138 (Tjmoutinho/Lactobacillus), a genome-scale metabolic model of Lacticaseibacillus rhamnosus. It holds 3 reactions and 4 genes.
The model file names no subsystems; reactions are grouped by the subsystem or pathway that their identifiers have in BiGG, VMH, KEGG or MetaCyc, so a group may be only a fragment of its pathway.

- L-Glutamate <-> D-Glutamate in the cytosol. glutamate racemase (EC 5.1.1.3), encoded by 47715_.SBML_DOT__peg_._2872 or 47715_.SBML_DOT__peg_._22.
- ATP + D-Glutamate + UDP-N-acetylmuramoyl-L-alanine -> ADP + Phosphate + H+ + UDP-N-acetylmuramoyl-L-alanyl-D-glutamate in the cytosol. UDP-N-acetylmuramoyl-L-alanine:D-glutamate ligase(ADP-forming) (EC 6.3.2.9), encoded by 47715_.SBML_DOT__peg_._2613 or 47715_.SBML_DOT__peg_._2614.
- ATP + L-Alanine + UDP-MurNAc -> ADP + Phosphate + H+ + UDP-N-acetylmuramoyl-L-alanine in the cytosol. UDP-N-acetylmuramate:L-alanine ligase (ADP-forming) (EC 6.3.2.8), no gene assigned.